Cardiolipin Biosynthesis CL(22:5(7Z,10Z,13Z,16Z,19Z)/16:0/18:4(6Z,9Z,12Z,15Z)/20:4(5Z,8Z,11Z,14Z)) (SMP0234093)

Organism: Homo sapiens
Category: Metabolite Pathway / Metabolic

Description
Cardiolipin (CL) is an important component of the inner mitochondrial membrane where it constitutes about 20% of the total lipid composition. It is essential for the optimal function of numerous enzymes that are involved in mitochondrial energy metabolism (Wikipedia). Cardiolipin biosynthesis occurs mainly in the mitochondria, but there also exists an alternative synthesis route for CDP-diacylglycerol that takes place in the endoplasmic reticulum. This second route may supplement this pathway. All membrane-localized enzymes are coloured dark green in the image. First, dihydroxyacetone phosphate (or glycerone phosphate) from glycolysis is used by the cytosolic enzyme glycerol-3-phosphate dehydrogenase [NAD(+)] to synthesize sn-glycerol 3-phosphate. Second, the mitochondrial outer membrane enzyme glycerol-3-phosphate acyltransferase esterifies an acyl-group to the sn-1 position of sn-glycerol 3-phosphate to form 1-acyl-sn-glycerol 3-phosphate (lysophosphatidic acid or LPA). Third, the enzyme 1-acyl-sn-glycerol-3-phosphate acyltransferase converts LPA into phosphatidic acid (PA or 1,2-diacyl-sn-glycerol 3-phosphate) by esterifying an acyl-group to the sn-2 position of the glycerol backbone. PA is then transferred to the inner mitochondrial membrane to continue cardiolipin synthesis. Fourth, magnesium-dependent phosphatidate cytidylyltransferase catalyzes the conversion of PA into CDP-diacylglycerol. Fifth, CDP-diacylglycerol--glycerol-3-phosphate 3-phosphatidyltransferase synthesizes phosphatidylglycerophosphate (PGP). Sixth, phosphatidylglycerophosphatase and protein-tyrosine phosphatase dephosphorylates PGP to form phosphatidylglycerol (PG). Last, cardiolipin synthase catalyzes the synthesis of cardiolipin by transferring a phosphatidyl group from a second CDP-diacylglycerol to PG. It requires a divalent metal cation cofactor.

Reactions among these elements
1. Cytidine triphosphate + PA(22:5(7Z,10Z,13Z,16Z,19Z)/16:0) => Pyrophosphate + CDP-DG(22:5(7Z,10Z,13Z,16Z,19Z)/16:0); enzyme: Phosphatidate cytidylyltransferase 2 (CDS2)
2. Dihydroxyacetone phosphate + NADH => Glycerol 3-phosphate + NAD; enzyme: Glycerol-3-phosphate dehydrogenase [NAD(+)], cytoplasmic (GPD1)
3. CDP-DG(22:5(7Z,10Z,13Z,16Z,19Z)/16:0) + Glycerol 3-phosphate => PGP(22:5(7Z,10Z,13Z,16Z,19Z)/16:0) + Cytidine monophosphate; enzyme: CDP-diacylglycerol--glycerol-3-phosphate 3-phosphatidyltransferase, mitochondrial (PGS1)
4. Clupanodonoyl-CoA + Glycerol 3-phosphate => Coenzyme A + LysoPA(22:5(7Z,10Z,13Z,16Z,19Z)/0:0); enzyme: Glycerol-3-phosphate acyltransferase (GPAM)

Proteins
Glycerol-3-phosphate dehydrogenase [NAD(+)], cytoplasmic (GPD1, P21695); 1-Acyl-sn-glycerol-3-phosphate acyltransferase epsilon (AGPAT5, Q9NUQ2); Phosphatidate cytidylyltransferase 2 (CDS2, O95674); CDP-diacylglycerol--glycerol-3-phosphate 3-phosphatidyltransferase, mitochondrial (PGS1, Q32NB8); Phosphatidylglycerophosphatase and protein-tyrosine phosphatase 1 (PTPMT1, Q8WUK0); Cardiolipin synthase (CRLS1, Q9UJA2); Glycerol-3-phosphate acyltransferase

Genes in the diagram
GPAM

Metabolites
CDP-DG(22:5(7Z,10Z,13Z,16Z,19Z)/16:0); Clupanodonoyl-CoA; Coenzyme A; Cytidine monophosphate; Cytidine triphosphate; Dihydroxyacetone phosphate; Glycerol 3-phosphate; Hydrogen Ion; LysoPA(22:5(7Z,10Z,13Z,16Z,19Z)/0:0); NAD; NADH; PA(22:5(7Z,10Z,13Z,16Z,19Z)/16:0); PG(16:0/16:0); PGP(22:5(7Z,10Z,13Z,16Z,19Z)/16:0); Phosphate; Pyrophosphate; Water

References
PMID 16678169, PMID 21173190, PMID 22409430, PMID 16460752, PMID 24549054, PMID 7772607, PMID 14702039, PMID 17974005